S1SBMLmodel (MolecularBioinformatics/NAD-GSMM): Fatty acid elongation in mitochondria
Organism: Homo sapiens
7 reactions and 2 genes.

1. MECR16C MitoCore trans-Hexadec-2-enoyl-CoA + NADPH + H+ --> Palmitoyl-CoA + NADP+ (MECR16C_MitoCore), EC 1.3.1.38
   (S)-3-Hydroxyhexadecanoyl-CoA + H + NADPH -> NADP + Palmitoyl-CoA  (unknownCompartment2)
   Genes: MECR

2. ACOT2 MitoCore Palmitoyl-CoA + H2O --> CoA + Hexadecanoic acid (ACOT2_MitoCore), EC 3.1.2.2
   H2O + Palmitoyl-CoA -> CoA + Hexadecanoic acid  (unknownCompartment2)
   Genes: ACOT2

3. MECR14C MitoCore trans-Tetradec-2-enoyl-CoA + NADPH + H+ --> Tetradecanoyl-CoA + NADP+ (MECR14C_MitoCore), EC 1.3.1.38
   trans-Tetradec-2-enoyl-CoA + H + NADPH -> NADP + Tetradecanoyl-CoA  (unknownCompartment2)
   Genes: MECR

4. r0638 Lauroyl-CoA + NADP+ --> 2-trans-Dodecenoyl-CoA + NADPH + H+ (r0638), EC 1.3.1.38
   2-trans-Dodecenoyl-CoA + H + NADPH -> Lauroyl-CoA + NADP  (unknownCompartment2)
   Genes: MECR

5. r0735 Decanoyl-CoA + NADP+ --> trans-Dec-2-enoyl-CoA + NADPH + H+ (r0735), EC 1.3.1.38
   trans-Dec-2-enoyl-CoA + H + NADPH -> Decanoyl-CoA + NADP  (unknownCompartment2)
   Genes: MECR

6. r0633 Octanoyl-CoA + NADP+ --> trans-Oct-2-enoyl-CoA + NADPH + H+ (r0633), EC 1.3.1.38
   H + trans-Oct-2-enoyl-CoA + NADPH -> NADP + Octanoyl-CoA  (unknownCompartment2)
   Genes: MECR

7. r0791 trans-Hex-2-enoyl-CoA + NADPH + H+ --> Hexanoyl-CoA + NADP+ (r0791), EC 1.3.1.38
   H + trans-Hex-2-enoyl-CoA + NADPH -> Hexanoyl-CoA + NADP  (unknownCompartment2)
   Genes: MECR